One subsystem of ModelinRefCondition_uagmda_c (bgoli/cbmpy-dev), a genome-scale metabolic model of an organism or community that the file does not name: 19 reactions.
The model file names no subsystems; reactions are grouped by the subsystem or pathway that their identifiers have in BiGG, VMH, KEGG or MetaCyc, so a group may be only a fragment of its pathway.

reaction | equation | compartment | EC | gene rule | PMID
tyrosine transaminase | 2-Oxoglutarate + L-Tyrosine <-> 3-(4-Hydroxyphenyl)pyruvate + L-Glutamate | cytosol | 2.6.1.1, 2.6.1.5, 2.6.1.57 | - | -
phenylalanine transaminase | 2-Oxoglutarate + L-Phenylalanine <-> L-Glutamate + Phenylpyruvate | cytosol | 2.6.1.1, 2.6.1.5, 2.6.1.57 | - | -
shikimate kinase | ATP + Shikimate -> ADP + H+ + Shikimate 5-phosphate | cytosol | 2.7.1.71 | - | -
chorismate synthase | 5-O-(1-Carboxyvinyl)-3-phosphoshikimate -> Phosphate + chorismate | cytosol | 4.2.3.5 | - | -
anthranilate synthase | L-Glutamine + chorismate -> H+ + L-Glutamate + Pyruvate + Anthranilate | cytosol | 4.1.3.27 | - | -
anthranilate phosphoribosyltransferase | 5-Phospho-alpha-D-ribose 1-diphosphate + Anthranilate -> Diphosphate + N-(5-Phospho-D-ribosyl)anthranilate | cytosol | 2.4.2.18 | - | -
phosphoribosylanthranilate isomerase (irreversible) | N-(5-Phospho-D-ribosyl)anthranilate -> 1-(2-Carboxyphenylamino)-1-deoxy-D-ribulose 5-phosphate | cytosol | 5.3.1.24 | - | -
indole-3-glycerol-phosphate synthase | H+ + 1-(2-Carboxyphenylamino)-1-deoxy-D-ribulose 5-phosphate -> CO2 + H2O + C'-(3-Indolyl)-glycerol 3-phosphate | cytosol | 4.1.1.48 | - | -
Tryptophan synthase (indoleglycerol phosphate) | C'-(3-Indolyl)-glycerol 3-phosphate -> Glyceraldehyde 3-phosphate + Indole | cytosol | 4.1.2.8, 4.2.1.20 | - | -
Tryptophan synthase (indole) | Indole + L-Serine <-> L-Tryptophan + H2O | cytosol | 4.2.1.122, 4.2.1.20 | - | -
tryptophan synthase (indoleglycerol phosphate) | L-Serine + C'-(3-Indolyl)-glycerol 3-phosphate -> H2O + Glyceraldehyde 3-phosphate + L-Tryptophan | cytosol | 4.2.1.20 | - | -
chorismate mutase | chorismate -> Prephenate | cytosol | 5.4.99.5 | - | -
prephenate dehydratase | H+ + Prephenate -> CO2 + H2O + Phenylpyruvate | cytosol | 4.2.1.51, 4.2.1.91 | - | -
prephenate dehydrogenase | NAD+ + Prephenate -> NADH + 3-(4-Hydroxyphenyl)pyruvate + CO2 | cytosol | 1.3.1.12 | - | -
amidase | H2O + Indole-3-acetamide -> Ammonium + Indole-3-acetate | cytosol | 3.5.1.4 | - | -
amidase | H2O + 2-Phenylacetamide -> Ammonium + Phenylacetic acid | cytosol | 3.5.1.11, 3.5.1.4 | - | -
3-deoxy-D-arabino-heptulosonate 7-phosphate synthetase | H2O + D-Erythrose 4-phosphate + Phosphoenolpyruvate -> Phosphate + 2-Dehydro-3-deoxy-D-arabino-heptonate 7-phosphate | cytosol | 2.5.1.54 | - | -
3-dehydroquinate synthase | 2-Dehydro-3-deoxy-D-arabino-heptonate 7-phosphate -> Phosphate + 3-Dehydroquinate | cytosol | 4.2.3.4 | - | -
3-dehydroquinate dehydratase, irreversible | 3-Dehydroquinate -> H2O + 3-Dehydroshikimate | cytosol | 4.2.1.10 | - | -

Subsystem: Tyrosine, Tryptophan, and Phenylalanine Metabolism